Histidine metabolism in Ligilactobacillus ruminis
Subsystem of Lactobacillus_ruminis (ChildrenGutMicrobialGEMs), a genome-scale metabolic model of Ligilactobacillus ruminis. It holds 10 reactions.

1. L-Histidinol-phosphate phosphohydrolase, EC 3.1.3.15
   H2O + L-histidinol-phosphate -> H+ + Phosphate + L-Histidinol  (cytosol)

2. L-Histidinol:NAD+ oxidoreductase, EC 1.1.1.23
   L-Histidinol + NAD <-> H+ + NADH + L-Histidinal  (cytosol)

3. L-Histidinal:NAD+ oxidoreductase, EC 1.1.1.23
   H2O + NAD + L-Histidinal -> 2 H+ + NADH + L-Histidine  (cytosol)

4. 5-Amino-2-oxopentanoate:2-oxoglutarate aminotransferase, EC 2.6.1.9
   L-histidinol-phosphate + 2-Oxoglutarate <-> L-Glutamate + imidazole acetol-phosphate  (cytosol)

5. 1-(5-Phospho-D-ribosyl)-ATP:pyrophosphate phosphoribosyl-transferase, EC 2.4.2.17
   ATP + PRPP -> PPi + Phosphoribosyl-ATP  (cytosol)

6. Phosphoribosyl-ATP pyrophosphohydrolase, EC 3.6.1.31
   H2O + Phosphoribosyl-ATP -> PPi + Phosphoribosyl-AMP  (cytosol)

7. 1-(5-phospho-D-ribosyl)-AMP 1,6-hydrolase, EC 3.5.4.19
   H2O + Phosphoribosyl-AMP <-> phosphoribosylformiminoaicar-phosphate  (cytosol)

8. N-(5'-Phospho-D-ribosylformimino)-5-amino-1-, EC 5.3.1.16
   phosphoribosylformiminoaicar-phosphate <-> phosphoribulosylformimino-AICAR-phosphate  (cytosol)

9. Imidazole-glycerol-3-phosphate synthase, EC 2.4.2.-
   L-Glutamine + phosphoribulosylformimino-AICAR-phosphate -> H+ + L-Glutamate + AICAR + D-erythro-imidazol-glycerol-phosphate  (cytosol)

10. D-erythro-1-(Imidazol-4-yl)glycerol 3-phosphate hydro-lyase, EC 4.2.1.19
   D-erythro-imidazol-glycerol-phosphate -> H2O + imidazole acetol-phosphate  (cytosol)